Campylobacter_jejuni_subsp__jejuni_M129_SEED_model (emmamglass/reconstructor): beta-Alanine metabolism
Organism: Campylobacter jejuni
3 reactions and 4 genes.
The model file names no subsystems; reactions are grouped by the subsystem or pathway that their identifiers have in BiGG, VMH, KEGG or MetaCyc, so a group may be only a fragment of its pathway.

1. beta alanyl CoA ammonia lyase acryloyl CoA forming (rxn02182_c0), EC 4.3.1.6
   beta-Alanyl-CoA <=> NH3 + Acrylyl-CoA  (cytosol_0)
   Genes: fig|1349827.3.peg.892

2. L aspartate 1 carboxy lyase beta alanine forming (rxn00346_c0), EC 4.1.1.11, 4.1.1.15
   L-Aspartate + H+ => CO2 + beta-Alanine  (cytosol_0)
   Genes: fig|1349827.3.peg.283 or fig|1349827.3.peg.736

3. Pantoate beta alanine ligase AMP forming (rxn01791_c0), EC 6.3.2.1
   ATP + beta-Alanine + Pantoate => PPi + AMP + 2 H+ + PAN  (cytosol_0)
   Genes: fig|1349827.3.peg.284